purine nucleobases degradation I (anaerobic) in Megasphaera sp. MJR8396C
Subsystem of 2775506928_genes (wtscott31/megasphaera-mjr8396c-gem), a genome-scale metabolic model of Megasphaera sp. MJR8396C. It holds 3 reactions and 2 genes.

1. ATP:acetate phosphotransferase (rxn00225_c0), EC 2.7.2.1
   ATP + Acetate <-> ADP + Acetylphosphate  (cytosol)
   Genes: 2776382146

2. ATP:propanoate phosphotransferase (rxn00985_c0), EC 2.7.2.15, 2.7.2.1
   ATP + Propionate <-> ADP + Propionyl phosphate  (cytosol)
   Genes: 2776382146

3. 5,10-Methenyltetrahydrofolate 5-hydrolase(decyclizing) (rxn01211_c0), EC 3.5.4.9
   H2O + 5-10-Methenyltetrahydrofolate <-> H+ + 10-Formyltetrahydrofolate  (cytosol)
   Genes: 2776381712